2-methylcitrate cycle I in an organism or community that the file does not name
Subsystem of MAGs_co_1157 (ParkinsonLab/ChickenGIT_modeling), a genome-scale metabolic model of an organism or community that the file does not name. It holds 3 reactions and 1 gene.

1. Propanoate:CoA ligase (AMP-forming), EC 6.2.1.17
   ATP + CoA + Propionate => PPi + H+ + AMP + Propionyl-CoA  (cytosol)
   Genes: MAGs_co_1157_fna10_43341_41785

2. ATP:propanoate adenylyltransferase, EC 6.2.1.17
   ATP + Propionate => PPi + Propionyladenylate  (cytosol)
   Genes: MAGs_co_1157_fna10_43341_41785

3. Propionyladenylate:CoA propionyltransferase, EC 6.2.1.17
   CoA + Propionyladenylate => H+ + AMP + Propionyl-CoA  (cytosol)
   Genes: MAGs_co_1157_fna10_43341_41785